Lactobacillus paracasei subsp. paracasei Lpp229 (Tjmoutinho/Lactobacillus): Valine, leucine and isoleucine degradation
Organism: Lacticaseibacillus paracasei subsp. paracasei Lpp229
13 reactions and 6 genes.
The model file names no subsystems; reactions are grouped by the subsystem or pathway that their identifiers have in BiGG, VMH, KEGG or MetaCyc, so a group may be only a fragment of its pathway.

- Dihydrolipoamide + Isobutyryl-CoA <=> CoA + S-(2-Methylpropionyl)-dihydrolipoamide in the cytosol. 2-methylpropanoyl-CoA:enzyme N6-(dihydrolipoyl)lysine S-(2-methylpropanoyl)transferase (EC 2.3.1.168), encoded by 1256197_._3_._peg_._1885 or 1256197_._3_._peg_._1886.
- Lipoamide + 2-Methyl-1-hydroxypropyl-TPP <=> TPP + S-(2-Methylpropionyl)-dihydrolipoamide in the cytosol. rxn07431 (EC 1.2.4.4), encoded by 1256197_._3_._peg_._1883 and 1256197_._3_._peg_._1884.
- TPP + H+ + 3MOP => CO2 + 2-Methyl-1-hydroxybutyl-TPP in the cytosol. rxn07434 (EC 1.2.4.4), encoded by 1256197_._3_._peg_._1883 and 1256197_._3_._peg_._1884.
- Lipoamide + 2-Methyl-1-hydroxybutyl-TPP <=> TPP + S-(2-Methylbutanoyl)-dihydrolipoamide-E in the cytosol. rxn07435 (EC 1.2.4.4), encoded by 1256197_._3_._peg_._1883 and 1256197_._3_._peg_._1884.
- Lipoamide + 3-Methyl-1-hydroxybutyl-TPP <=> TPP + S-(3-Methylbutanoyl)-dihydrolipoamide-E in the cytosol. rxn07433 (EC 1.2.4.4), encoded by 1256197_._3_._peg_._1883 and 1256197_._3_._peg_._1884.
- TPP + H+ + 3-Methyl-2-oxobutanoate => CO2 + 2-Methyl-1-hydroxypropyl-TPP in the cytosol. rxn07430 (EC 1.2.4.4), encoded by 1256197_._3_._peg_._1883 and 1256197_._3_._peg_._1884.
- TPP + H+ + 4MOP => CO2 + 3-Methyl-1-hydroxybutyl-TPP in the cytosol. rxn07432 (EC 1.2.4.4), encoded by 1256197_._3_._peg_._1883 and 1256197_._3_._peg_._1884.
- Dihydrolipoamide + Isovaleryl-CoA <=> CoA + S-(3-Methylbutanoyl)-dihydrolipoamide-E in the cytosol. 3-methylbutanoyl-CoA:enzyme N6-(dihydrolipoyl)lysine S-(3-methylbutanoyl)transferase (EC 2.3.1.168), encoded by 1256197_._3_._peg_._1885 or 1256197_._3_._peg_._1886.
- Dihydrolipoamide + 2-Methylbutyryl-CoA <=> CoA + S-(2-Methylbutanoyl)-dihydrolipoamide-E in the cytosol. (S)-2-methylbutanoyl-CoA:enzyme N6-(dihydrolipoyl)lysine S-(2-methylbutanoyl)transferase (EC 2.3.1.168), encoded by 1256197_._3_._peg_._1885 or 1256197_._3_._peg_._1886.
- 2-Oxoglutarate + L-Isoleucine <=> L-Glutamate + 3MOP in the cytosol. L-Isoleucine:2-oxoglutarate aminotransferase (EC 2.6.1.42), encoded by 1256197_._3_._peg_._2772.
- 2-Oxoglutarate + L-Valine <=> L-Glutamate + 3-Methyl-2-oxobutanoate in the cytosol. L-Valine:2-oxoglutarate aminotransferase (EC 2.6.1.42, 2.6.1.6), encoded by 1256197_._3_._peg_._2772.
- 2-Oxoglutarate + L-Leucine <=> L-Glutamate + 4MOP in the cytosol. L-Leucine:2-oxoglutarate aminotransferase (EC 2.6.1.42, 2.6.1.6, 2.6.1.67), encoded by 1256197_._3_._peg_._2772.
- Acetyl-CoA + Propionyl-CoA <=> CoA + 2-Methylacetoacetyl-CoA in the cytosol. acetyl-CoA:propanoyl-CoA 2-C-acetyltransferase (EC 2.3.1.16, 2.3.1.9), encoded by 1256197_._3_._peg_._1741.

Genes: 1256197_._3_._peg_._1883, 1256197_._3_._peg_._1884, 1256197_._3_._peg_._1885, 1256197_._3_._peg_._1886, 1256197_._3_._peg_._2772, 1256197_._3_._peg_._1741